Path2Models BMID000000140285: Nitrogen metabolism
Organism: Salinibacter ruber (strain M8)
9 reactions and 16 genes.
The model assigns no subsystems; reactions are grouped by the KEGG pathway of their KEGG reaction, so a group may be only a fragment of its pathway. Arrows are two-way because the pipeline did not curate directions.

- H(+) + L-glutamine zwitterion + ADP + phosphate ⇌ NH4(+) + ATP + L-glutamate in the intracellular. L-Glutamate:ammonia ligase (ADP-forming) (EC 6.3.1.2), encoded by SRM_00461 or MetaCyc_GCIK_2440_MONOMER.
- H(+) + 2-oxoglutarate + L-glutamine zwitterion + NADPH ⇌ NADP(+) + 2 L-glutamate in the intracellular. L-Glutamate:NADP+ oxidoreductase (transaminating) (EC 1.4.1.13), encoded by SRM_01351 or SRM_01352 or SRM_00586 or SRM_01132 or SRM_02482 or SRM_00215 or SRM_00271 or SRM_00276 or MetaCyc_GCIK_2455_MONOMER.
- H(+) + NADH(2-) + 2-oxoglutarate + L-glutamine zwitterion ⇌ NAD(+) + 2 L-glutamate in the intracellular. L-glutamate:NAD+ oxidoreductase (transaminating) (EC 1.4.1.14), encoded by SRM_01351 or SRM_01352 or SRM_00586 or SRM_01132 or SRM_02482 or SRM_00215 or SRM_00271 or SRM_00276.
- H2O + NAD(+) + L-glutamate ⇌ H(+) + NADH(2-) + NH4(+) + 2-oxoglutarate in the intracellular. L-glutamate:NAD+ oxidoreductase (deaminating) (EC 1.4.1.2, 1.4.1.3, 1.4.1.4), encoded by SRM_00586 or SRM_02482 or SRM_01132 or SRM_01351 or SRM_01352.
- H2O + NADP(+) + L-glutamate ⇌ H(+) + NH4(+) + 2-oxoglutarate + NADPH in the intracellular. L-Glutamate:NADP+ oxidoreductase (deaminating) (EC 1.4.1.13, 1.4.1.2, 1.4.1.3, 1.4.1.4), encoded by SRM_00586 or SRM_02482 or SRM_01132 or SRM_01351 or SRM_01352 or MetaCyc_GCIK_2423_MONOMER or MetaCyc_GCIK_2422_MONOMER.
- 2 H(+) + 2 reduced ferredoxin + 2-oxoglutarate + L-glutamine zwitterion ⇌ 2 oxidized ferredoxin + 2 L-glutamate in the intracellular. L-glutamate:ferredoxin oxidoreductase (transaminating) (EC 1.4.7.1), encoded by MetaCyc_GCIK_2454_MONOMER.
- H2O + 2 ferricytochrome c + dinitrogen ⇌ 2 H(+) + 2 ferrocytochrome c + dinitrogen oxide in the intracellular. nitrogen:ferricytochrome-c oxidoreductase (N2O-forming) (EC 1.7.2.4), encoded by SRM_00384.
- H(+) + bicarbonate ⇌ CO(2) + H2O in the intracellular. carbonate hydro-lyase (carbon-dioxide-forming) (EC 1.6.5.4, 4.2.1.1), encoded by MetaCyc_GCIK_2795_MONOMER.
- nitrite + H2O + an oxidized electron acceptor ⇌ nitrate + AH2 in the intracellular. nitrite:acceptor oxidoreductase (EC 1.7.99.4), no gene assigned.

Genes: SRM_01351, SRM_01352, SRM_00586, SRM_01132, SRM_02482, SRM_00215, SRM_00271, SRM_00276, MetaCyc_GCIK_2455_MONOMER, MetaCyc_GCIK_2423_MONOMER, MetaCyc_GCIK_2422_MONOMER, SRM_00461, MetaCyc_GCIK_2440_MONOMER, SRM_00384, MetaCyc_GCIK_2795_MONOMER, MetaCyc_GCIK_2454_MONOMER